consensus_com (YunliEricHsieh/IMIC): Reactions with no subsystem (part 7 of 34)
Organism: an organism or community that the file does not name
8999 reactions and 2728 genes.

1286. Glutamate racemase
   D-Glutamate => L-Glutamate  (c 2)
   Genes: PP4_10030

1287. Glutamate 5-kinase
   ATP + L-Glutamate => L-Glutamate 5-phosphate + ADP  (c 2)
   Genes: PP4_37690

1288. Glutamate 5 semialdehyde dehydrogenase
   H+ + NADH + L-Glutamate 5-phosphate => L-Glutamate 5-semialdehyde + NAD+ + Phosphate  (c 2)
   Genes: PP4_17130 or PP4_42950 or PP4_54120

1289. PUTA3
   L-Glutamate 5-semialdehyde + NAD+ + H2O => 2 H+ + NADH + L-Glutamate  (c 2)
   Genes: PP4_10700

1290. Glutamate dehydrogenase  NAD
   L-Glutamate + NAD+ + H2O => H+ + NADH + 2-Oxoglutarate + Ammonium  (c 2)
   Genes: PP4_46000

1291. Glutamate synthase (NADPH); L-Glutamate:NADP+ oxidoreductase (transaminating)
   H+ + 2-Oxoglutarate + L-Glutamine + NADPH => NADP+ + 2 L-Glutamate  (c 2)
   Genes: PP4_29100

1292. Glutamate dehydrogenase (NADP)
   NADP+ + L-Glutamate + H2O => H+ + 2-Oxoglutarate + Ammonium + NADPH  (c 2)
   Genes: PP4_19370

1293. Isoleucine transaminase
   2-Oxoglutarate + L-Isoleucine => (S)-3-Methyl-2-oxopentanoate + L-Glutamate  (c 2)
   Genes: PP4_50890 or PP4_50900 or (PP4_20710 and PP4_20730 and PP4_20740)

1294. (3S)-3-Methyl-2-oxopentanoate carboxy-lyase
   H+ + (S)-3-Methyl-2-oxopentanoate => CO2 + 2-Methylbutanal-c0  (c 2)
   Genes: PP4_38460 and PP4_38470

1295. Valine dehydrogenase
   H+ + NADH + (S)-3-Methyl-2-oxopentanoate + Ammonium => L-Isoleucine + NAD+ + H2O  (c 2)
   Genes: PP4_23280

1296. Valine dehydrogenase
   L-Isoleucine + NAD+ + H2O => H+ + NADH + (S)-3-Methyl-2-oxopentanoate + Ammonium  (c 2)
   Genes: PP4_23280

1297. Isoleucine transaminase
   (S)-3-Methyl-2-oxopentanoate + L-Glutamate => 2-Oxoglutarate + L-Isoleucine  (c 2)
   Genes: PP4_48890

1298. Leucine transaminase
   L-Leucine + 2-Oxoglutarate => 4-Methyl-2-oxopentanoate + L-Glutamate  (c 2)
   Genes: PP4_50890 or PP4_50900 or (PP4_20710 and PP4_20730 and PP4_20740)

1299. Leucine transaminase
   4-Methyl-2-oxopentanoate + L-Glutamate => L-Leucine + 2-Oxoglutarate  (c 2)
   Genes: PP4_07440

1300. L leucine dehydrogenase
   L-Leucine + NAD+ + H2O => H+ + NADH + 4-Methyl-2-oxopentanoate + Ammonium  (c 2)
   Genes: PP4_53220

1301. L leucine dehydrogenase
   H+ + NADH + 4-Methyl-2-oxopentanoate + Ammonium => L-Leucine + NAD+ + H2O  (c 2)
   Genes: PP4_05220 or PP4_32720 or PP4_49310

1302. Hydrolysis of Leucylleucine in the small intestine for cellular uptake
   2 L-Leucine => Leucylleucine + H2O  (c 2)
   Genes: PP4_23280

1303. Hydrolysis of Leucylleucine in the small intestine for cellular uptake
   Leucylleucine + H2O => 2 L-Leucine  (c 2)
   Genes: PP4_23280

1304. L-Leucine:2-oxoglutarate aminotransferase
   4-Methyl-2-oxopentanoate + L-Glutamate => L-Leucine-c0 + 2-Oxoglutarate  (c 2)

1305. L-Leucine:tRNA(Leu) ligase (AMP-forming)
   L-Leucine-c0 + ATP + tRNA(Leu)-c0 => H+ + Diphosphate + AMP + L-Leucyl-tRNA-c0  (c 2)
   Genes: PP4_10400

1306. L-Leucine:tRNA(Leu) ligase (AMP-forming)
   H+ + Diphosphate + AMP + L-Leucyl-tRNA-c0 => L-Leucine-c0 + ATP + tRNA(Leu)-c0  (c 2)
   Genes: PP4_10400

1307. L-leucine:NAD+ oxidoreductase (deaminating)_c
   L-Leucine-c0 + NAD+ + H2O => H+ + NADH + 4-Methyl-2-oxopentanoate + Ammonium  (c 2)
   Genes: PP4_22250 and PP4_32590 and PP4_11950

1308. L-leucine:NAD+ oxidoreductase (deaminating)_c
   H+ + NADH + 4-Methyl-2-oxopentanoate + Ammonium => L-Leucine-c0 + NAD+ + H2O  (c 2)
   Genes: PP4_35730 and PP4_37140

1309. Ornithine transaminase
   2-Oxoglutarate + Ornithine => L-Glutamate 5-semialdehyde + L-Glutamate  (c 2)
   Genes: PP4_52300

1310. Ornithine transaminase
   L-Glutamate 5-semialdehyde + L-Glutamate => 2-Oxoglutarate + Ornithine  (c 2)
   Genes: PP4_53530

1311. 2 oxoglutarate decarboxylase
   H+ + 2-Oxoglutarate => CO2 + Succinic semialdehyde  (c 2)
   Genes: PP4_15700

1312. 4-Hydroxybutanoate:NAD+ oxidoreductase
   H+ + NADH + Succinic semialdehyde => 4-Hydroxybutanoate-c0 + NAD+  (c 2)

1313. 4-hydroxybutyrate:CoA ligase (AMP-forming)
   ATP + CoA + 4-Hydroxybutanoate-c0 => H+ + Diphosphate + 4-Hydroxybutyryl-CoA-c0 + AMP  (c 2)
   Genes: PP4_05220 or PP4_49310

1314. 4-hydroxybutanoyl-CoA hydro-lyase
   4-Hydroxybutyryl-CoA-c0 => 3-Butenoyl-CoA-c0 + H2O  (c 2)
   Genes: PP4_02310 or PP4_06170 or PP4_12200 or PP4_18840 or PP4_18980 or PP4_20470 or PP4_20680 or PP4_20800 or PP4_21020 or PP4_21770 or PP4_23950 or PP4_31370 or PP4_31410 or PP4_31580 or PP4_32550 or PP4_42310 or PP4_45650 or PP4_51260 or PP4_53430

1315. 4-hydroxybutanoyl-CoA dehydratase
   4-Hydroxybutyryl-CoA-c0 => Crotonoyl-CoA + H2O  (c 2)
   Genes: PP4_26760

1316. Phenylalanine transaminase
   2-Oxoglutarate + L-Phenylalanine => Phenylpyruvate + L-Glutamate  (c 2)
   Genes: PP4_13290 and PP4_13300

1317. Phenylpyruvate:oxygen oxidoreductase (hydroxylating,decarboxylating)
   Phenylpyruvate + O2 => CO2 + 2-Hydroxyphenylacetate-c0  (c 2)
   Genes: PP4_13590

1318. phenylpyruvate carboxy-lyase (phenylacetaldehyde-forming)
   H+ + Phenylpyruvate => CO2 + Phenylacetaldehyde  (c 2)
   Genes: PP4_28840

1319. Aldehyde dehydrogenase (phenylacetaldehyde, NAD)
   Phenylacetaldehyde + NAD+ + H2O => 2 H+ + NADH + Phenylacetic acid  (c 2)
   Genes: PP4_06170 or PP4_21770 or PP4_31410 or PP4_45650

1320. Phenylacetate-CoA ligase
   ATP + CoA + Phenylacetic acid => Diphosphate + Phenylacetyl-CoA + AMP  (c 2)
   Genes: PP4_26060

1321. Ring 1,2-phenylacetyl-CoA epoxidase (NADPH)
   H+ + Phenylacetyl-CoA + O2 + NADPH => Ring 1,2-epoxyphenylacetyl-CoA + NADP+ + H2O  (c 2)
   Genes: PP4_26040

1322. Ring 1,2-epoxyphenylacetyl-CoA isomerase (oxepin-CoA forming)
   Ring 1,2-epoxyphenylacetyl-CoA => 2-oxepin-2(3H)-ylideneacetyl-CoA  (c 2)
   Genes: PP4_47440

1323. Oxepin-CoA hydrolase/ 3-oxo-5,6-dehydrosuberyl-CoA semialdehyde dehydrogenase (NADP+)
   NADP+ + 2 H2O + 2-oxepin-2(3H)-ylideneacetyl-CoA => 2 H+ + NADPH + 3-oxo-5,6-dehydrosuberyl-CoA  (c 2)
   Genes: PP4_20960 or (PP4_26050 and PP4_26080)

1324. 3-oxo-5,6-dehydrosuberyl-CoA thiolase
   CoA + 3-oxo-5,6-dehydrosuberyl-CoA => Acetyl-CoA + 2,3-dehydroadipyl-CoA  (c 2)
   Genes: PP4_20670

1325. 2,3-dehydroadipyl-CoA hydratase
   H2O + 2,3-dehydroadipyl-CoA => (3S)-3-Hydroxyadipyl-CoA  (c 2)
   Genes: PP4_51920

1326. 2,3-dehydroadipyl-CoA hydratase
   (3S)-3-Hydroxyadipyl-CoA => H2O + 2,3-dehydroadipyl-CoA  (c 2)
   Genes: PP4_20600 or PP4_51950

1327. (3S)-3-hydroxyacyl-CoA hydro-lyase
   H+ + (3S)-3-Hydroxyadipyl-CoA => 5-Carboxy-2-pentenoyl-CoA-c0 + H2O  (c 2)

1328. Ring 1,2-epoxyphenylacetyl-CoA isomerase (oxepin-CoA forming)
   2-oxepin-2(3H)-ylideneacetyl-CoA => Ring 1,2-epoxyphenylacetyl-CoA  (c 2)
   Genes: PP4_38740

1329. Phenylacetyl-CoA thioesterase
   Phenylacetyl-CoA + H2O => H+ + CoA + Phenylacetic acid  (c 2)
   Genes: PP4_36070

1330. Aldehyde dehydrogenase (phenylacetaldehyde, NAD)
   2 H+ + NADH + Phenylacetic acid => Phenylacetaldehyde + NAD+ + H2O  (c 2)
   Genes: PP4_14560

1331. Phenylacetaldehyde:NAD+ oxidoreductase
   Phenylacetaldehyde + NAD+ + H2O => H+ + NADH + PACT-c0  (c 2)
   Genes: PP4_02310 or PP4_06170 or PP4_12200 or PP4_18840 or PP4_18980 or PP4_20470 or PP4_20680 or PP4_20800 or PP4_21020 or PP4_21770 or PP4_23950 or PP4_25230 or PP4_31370 or PP4_31410 or PP4_31580 or PP4_32550 or PP4_42310 or PP4_45650 or PP4_51260 or PP4_53430

1332. Phenylacetate:CoA ligase
   ATP + CoA + PACT-c0 => 2 H+ + Diphosphate + Phenylacetyl-CoA + AMP  (c 2)
   Genes: PP4_43770

1333. Phenylacetyl-CoA:L-glutamine alpha-N-phenylacetyltransferase
   Phenylacetyl-CoA + L-Glutamine => H+ + CoA + alpha-N-Phenylacetyl-L-glutamine-c0  (c 2)
   Genes: PP4_24910 or PP4_33760

1334. Phenylacetaldehyde:NAD+ oxidoreductase
   H+ + NADH + PACT-c0 => Phenylacetaldehyde + NAD+ + H2O  (c 2)
   Genes: PP4_02310 or PP4_06170 or PP4_12200 or PP4_18840 or PP4_18980 or PP4_20470 or PP4_20680 or PP4_20800 or PP4_21020 or PP4_21770 or PP4_23950 or PP4_25230 or PP4_31370 or PP4_31410 or PP4_31580 or PP4_32550 or PP4_42310 or PP4_45650 or PP4_51260 or PP4_53430

1335. Aldehyde:NADP+ oxidoreductase
   Phenylacetaldehyde + NADP+ + H2O => H+ + PACT-c0 + NADPH  (c 2)
   Genes: PP4_26040

1336. Aldehyde:NADP+ oxidoreductase
   H+ + PACT-c0 + NADPH => Phenylacetaldehyde + NADP+ + H2O  (c 2)
   Genes: PP4_46330

1337. Phenylethylalcohol:NAD+ oxidoreductase
   H+ + NADH + Phenylacetaldehyde => 2-phenylethanol-c0 + NAD+  (c 2)
   Genes: PP4_20640 or PP4_21010 or PP4_22370 or PP4_26470 or PP4_38590

1338. Phenylethylalcohol:NAD+ oxidoreductase
   2-phenylethanol-c0 + NAD+ => H+ + NADH + Phenylacetaldehyde  (c 2)
   Genes: PP4_20640 or PP4_21010 or PP4_22370 or PP4_26470 or PP4_38590

1339. Phenylalanine transaminase
   Phenylpyruvate + L-Glutamate => 2-Oxoglutarate + L-Phenylalanine  (c 2)
   Genes: PP4_53510

1340. Putrescine Transaminase
   Putrescine + 2-Oxoglutarate => 4-Aminobutanal + L-Glutamate  (c 2)
   Genes: PP4_36420 or PP4_52540

1341. Aminobutyraldehyde dehydrogenase
   4-Aminobutanal + NAD+ + H2O => 2 H+ + NADH + 4-Aminobutanoate  (c 2)
   Genes: PP4_13540

1342. 4-Aminobutyraldehyde:NAD+ oxidoreductase
   4-Aminobutanal + NADP+ + H2O => 2 H+ + 4-Aminobutanoate + NADPH  (c 2)
   Genes: PP4_07210 or PP4_09250 or PP4_20340 or PP4_26050 or PP4_26800 or PP4_26850 or PP4_35740 or PP4_36000 or PP4_37130

1343. R07408
   4-Aminobutanal => 1-Pyrroline-c0 + H2O  (c 2)
   Genes: PP4_12710

1344. 1-pyrroline dehydrogenase
   1-Pyrroline-c0 + NAD+ + 2 H2O => 2 H+ + NADH + 4-Aminobutanoate  (c 2)
   Genes: PP4_19840 or PP4_49360

1345. R07408
   1-Pyrroline-c0 + H2O => 4-Aminobutanal  (c 2)
   Genes: PP4_27230 or PP4_48050 or PP4_51840

1346. Glutamyl-tRNA synthetase
   ATP + L-Glutamate + TRNA (Glu) => Diphosphate + AMP + L-Glutamyl-tRNA(Glu)  (c 2)
   Genes: PP4_50890 or PP4_50900 or (PP4_21590 and PP4_50890) or (PP4_47280 and PP4_50900)

1347. Glutamyl-tRNA reductase
   H+ + NADPH + L-Glutamyl-tRNA(Glu) => L-Glutamate 1-semialdehyde + NADP+ + TRNA (Glu)  (c 2)
   Genes: PP4_38550 or PP4_46720

1348. Glutamate-1-semialdehyde aminotransferase
   L-Glutamate 1-semialdehyde => 5-Amino-4-oxopentanoate  (c 2)
   Genes: PP4_38730 or PP4_41920

1349. Porphobilinogen synthase
   2 5-Amino-4-oxopentanoate => H+ + Porphobilinogen + 2 H2O  (c 2)
   Genes: PP4_42060

1350. Hydroxymethylbilane synthase
   4 Porphobilinogen + H2O => Hydroxymethylbilane + 4 Ammonium  (c 2)
   Genes: PP4_22920

1351. Uroporphyrinogen-III synthase
   Hydroxymethylbilane => Uroporphyrinogen III + H2O  (c 2)
   Genes: PP4_51390

1352. Uroporphyrinogen decarboxylase (uroporphyrinogen III)
   4 H+ + Uroporphyrinogen III => 4 CO2 + Coproporphyrinogen III  (c 2)
   Genes: PP4_45330 or PP4_50640

1353. Coproporphyrinogen oxidase (O2 required)
   2 H+ + O2 + Coproporphyrinogen III => 2 CO2 + Protoporphyrinogen IX + 2 H2O  (c 2)
   Genes: PP4_21260

1354. Protoporphyrinogen oxidase (aerobic)
   Protoporphyrinogen IX + 1.5 O2 => Protoporphyrin + 3 H2O  (c 2)
   Genes: PP4_37670

1355. Ferrochelatase
   Protoporphyrin + Fe2+ => 2 H+ + Protoheme  (c 2)
   Genes: PP4_12040 or (PP4_05230 and PP4_05240 and PP4_05250 and PP4_05260) or (PP4_36300 and PP4_36310 and PP4_36320 and PP4_36330)

1356. Magnesium-protoporphyrin IX chelatase
   Protoporphyrin + ATP + Magnesium + H2O => 3 H+ + ADP + Mg-protoporphyrin IX-c0 + Phosphate  (c 2)
   Genes: PP4_02310 or PP4_06170 or PP4_12200 or PP4_18840 or PP4_18980 or PP4_20470 or PP4_20680 or PP4_20800 or PP4_21020 or PP4_21770 or PP4_23950 or PP4_31370 or PP4_31410 or PP4_31580 or PP4_32550 or PP4_42310 or PP4_45650 or PP4_51260 or PP4_53430

1357. Magnesium-protoporphyrin IX chelatase
   3 H+ + ADP + Mg-protoporphyrin IX-c0 + Phosphate => Protoporphyrin + ATP + Magnesium + H2O  (c 2)
   Genes: PP4_02310 or PP4_06170 or PP4_12200 or PP4_18840 or PP4_18980 or PP4_20470 or PP4_20680 or PP4_20800 or PP4_21020 or PP4_21770 or PP4_23950 or PP4_31370 or PP4_31410 or PP4_31580 or PP4_32550 or PP4_42310 or PP4_45650 or PP4_51260 or PP4_53430

1358. protoheme ferro-lyase (protoporphyrin-forming)_c
   Protoporphyrin + Fe2+ => 2 H+ + Heme-c0  (c 2)
   Genes: PP4_17130 and PP4_54120 and PP4_42950

1359. protoheme IX farnesyltransferase_c
   Farnesyl diphosphate + Heme-c0 + H2O => H+ + Diphosphate + hemeO  (c 2)
   Genes: PP4_40010

1360. protoheme ferro-lyase (protoporphyrin-forming)_c
   2 H+ + Heme-c0 => Protoporphyrin + Fe2+  (c 2)
   Genes: PP4_53870 and PP4_31790

1361. Fe(II):oxygen oxidoreductase
   4 H+ + 4 Fe2+ + O2 => 4 Iron (Fe3+) + 2 H2O  (c 2)
   Genes: PP4_19320

1362. Ferric dicitrate chelation
   2 Citrate + Iron (Fe3+) => Fe(III)dicitrate  (c 2)
   Genes: PP4_07110 or PP4_41290

1363. Ferric dicitrate reductase  fmn
   Reduced FMN + 2 Fe(III)dicitrate => 2 H+ + FMN C17H19N4O9P + 4 Citrate + 2 Fe2+  (c 2)
   Genes: PP4_09990

1364. citrate hydroxymutase
   Citrate => Isocitrate  (c 2)
   Genes: PP4_04490

1365. Isocitrate:NADP+ oxidoreductase (decarboxylating)
   NADP+ + Isocitrate => CO2 + 2-Oxoglutarate + NADPH  (c 2)
   Genes: PP4_17410 or PP4_17420

1366. Succinyldiaminopimelate transaminase
   2-Oxoglutarate + N-Succinyl-LL-2,6-diaminoheptanedioate => N-Succinyl-2-L-amino-6-oxoheptanedioate + L-Glutamate  (c 2)
   Genes: PP4_08150 and PP4_08160

1367. O-Phospho-4-hydroxy-L-threonine:2-oxoglutarate aminotransferase
   2-Oxo-3-hydroxy-4-phosphobutanoate + L-Glutamate => 2-Oxoglutarate + O-Phospho-4-hydroxy-L-threonine  (c 2)
   Genes: PP4_13570 and PP4_13580 and PP4_13590 and PP4_13600

1368. Taurine dioxygenase
   2-Oxoglutarate + Taurine + O2 => H+ + CO2 + Aminoacetaldehyde + Succinate + Sulfite  (c 2)
   Genes: PP4_02210 or PP4_02510 or (PP4_02250 and PP4_34530) or (PP4_33370 and PP4_33390)

1369. Valine transaminase
   L-Valine + 2-Oxoglutarate => 3-Methyl-2-oxobutanoate + L-Glutamate  (c 2)
   Genes: PP4_50890 or PP4_50900 or (PP4_20710 and PP4_20730 and PP4_20740)

1370. 2-dehydropantoate formaldehyde-lyase (3-methyl-2-oxobutanoate-forming)
   3-Methyl-2-oxobutanoate + Formaldehyde => 2-Dehydropantoate  (c 2)
   Genes: PP4_50420

1371. 2-dehydropantoate 2-reductase
   H+ + NADPH + 2-Dehydropantoate => NADP+ + (R)-Pantoate  (c 2)

1372. Valine dehydrogenase
   H+ + NADH + Ammonium + 3-Methyl-2-oxobutanoate => L-Valine + NAD+ + H2O  (c 2)
   Genes: PP4_23280

1373. L-Valine:tRNAVal ligase (AMP-forming)
   L-Valine + ATP + tRNA(Val)-c0 => H+ + Diphosphate + AMP + L-Valyl-tRNA(Val)-c0  (c 2)
   Genes: PP4_44420

1374. L-Valine:tRNAVal ligase (AMP-forming)
   H+ + Diphosphate + AMP + L-Valyl-tRNA(Val)-c0 => L-Valine + ATP + tRNA(Val)-c0  (c 2)
   Genes: PP4_44420

1375. Valine transaminase
   3-Methyl-2-oxobutanoate + L-Glutamate => L-Valine + 2-Oxoglutarate  (c 2)
   Genes: PP4_36000 or PP4_37130

1376. Glutamate synthase (NADPH); L-Glutamate:NADP+ oxidoreductase (transaminating)
   H+ + 2-Oxoglutarate + L-Glutamine + NADPH => NADP+ + 2 L-Glutamate  (c 2)
   Genes: PP4_41480

1377. Phosphoserine transaminase
   3-Phosphohydroxypyruvate + L-Glutamate => O-Phospho-L-serine + 2-Oxoglutarate  (c 2)
   Genes: PP4_02800 or PP4_49760 or PP4_52120

1378. Phosphoserine phosphatase (L-serine)
   O-Phospho-L-serine + H2O => L-Serine + Phosphate  (c 2)
   Genes: PP4_21290 or PP4_46550

1379. Phosphatidylserine syntase (n-C12:0)
   CDP-1,2-didodecanoylglycerol + L-Serine => H+ + CMP + Phosphatidylserine (didodecanoyl, n-C12:0)  (c 2)
   Genes: PP4_21290 or PP4_46550

1380. Phosphatidylserine decarboxylase (n-C12:0)
   H+ + Phosphatidylserine (didodecanoyl, n-C12:0) => CO2 + Phosphatidylethanolamine (didodecanoyl, n-C12:0)  (c 2)
   Genes: PP4_49750

1381. Phosphatidylserine syntase (n-C14:1)
   CDP-1,2-ditetradec-7-enoylglycerol + L-Serine => H+ + CMP + Phosphatidylserine (ditetradec-7-enoyl, n-C14:1)  (c 2)
   Genes: PP4_21290 or PP4_46550

1382. Phosphatidylserine decarboxylase (n-C14:1)
   H+ + Phosphatidylserine (ditetradec-7-enoyl, n-C14:1) => CO2 + Phosphatidylethanolamine (ditetradec-7-enoyl, n-C14:1)  (c 2)
   Genes: PP4_49750

1383. Phosphatidylserine syntase (n-C16:1)
   CDP-1,2-dihexadec-9-enoylglycerol + L-Serine => H+ + CMP + Phosphatidylserine (dihexadec-9-enoyl, n-C16:1)  (c 2)
   Genes: PP4_37380 or PP4_46340

1384. Phosphatidylserine decarboxylase (n-C16:1)
   H+ + Phosphatidylserine (dihexadec-9-enoyl, n-C16:1) => CO2 + Phosphatidylethanolamine (dihexadec-9enoyl, n-C16:1)  (c 2)
   Genes: PP4_40030

1385. L-serine deaminase
   L-Serine => Pyruvate + Ammonium  (c 2)
   Genes: PP4_50890 or PP4_50900

1386. L-Alanine:3-oxopropanoate aminotransferase
   Pyruvate + L-3-Amino-isobutanoate => L-Alanine + 3-Oxo-2-methylpropanoate-c0  (c 2)
   Genes: PP4_02320 or PP4_16460

1387. taurine:pyruvate aminotransferase
   L-Alanine + Sulfoacetaldehyde-c0 => Pyruvate + Taurine  (c 2)
   Genes: PP4_08470

1388. (R)-Lactate:ferricytochrome-c-553 2-oxidoreductase
   Pyruvate + 2 Ferrocytochrome c-553-c0 => D-Lactate + 2 Ferricytochrome c-553-c0  (c 2)
   Genes: PP4_09380 or PP4_26420 or PP4_26490 or PP4_42930 or PP4_51500 and PP4_54070

1389. D-lactate dehydrogenase
   Ubiquinone-8 + D-Lactate => Ubiquinol-8 + Pyruvate  (c 2)
   Genes: PP4_48090

1390. D-4-Hydroxy-2-oxoglutarate glyoxylate-lyase
   Pyruvate + Glyoxylate => D-4-Hydroxy-2-oxoglutarate-c0  (c 2)
   Genes: PP4_16390

1391. D-4-Hydroxy-2-oxoglutarate glyoxylate-lyase
   D-4-Hydroxy-2-oxoglutarate-c0 => Pyruvate + Glyoxylate  (c 2)
   Genes: PP4_16390

1392. L-erythro-4-hydroxyglutamate:2-oxoglutarate aminotransferase
   D-4-Hydroxy-2-oxoglutarate-c0 + L-Glutamate => 2-Oxoglutarate + 4-Hydroxy-L-glutamate-c0  (c 2)
   Genes: PP4_20330 or PP4_26070 and PP4_35730 or PP4_37140 or PP4_06800

1393. L-Proline,2-oxoglutarate:oxygen oxidoreductase (4-hydroxylating)
   L-Proline + 2-Oxoglutarate + O2 => CO2 + Succinate + Trans 4 Hydroxy L proline  (c 2)
   Genes: PP4_11970

1394. 4 hydroxyproline epimerase
   Trans 4 Hydroxy L proline => Cis 4 Hydroxy D proline  (c 2)
   Genes: PP4_35700

1395. Cis 4 hydroxy D proline oxidase
   Cis 4 Hydroxy D proline + 2 Ferricytochrome c C42H52FeN8O6S2 => H+ + 1 pyrroline 4 hydroxy 2 carboxylate + 2 Ferrocytochrome c C42H53FeN8O6S2  (c 2)

1396. 1 Pyrroline 4 hydroxy 2 carboxylate aminohydrolase  decyclizing
   H+ + H2O + 1 pyrroline 4 hydroxy 2 carboxylate => Ammonium + 2 5 Dioxopentanoate  (c 2)
   Genes: PP4_37140

1397. nicotinate:cytochrome 6-oxidoreductase (hydroxylating)
   2 H+ + 6-Hydroxynicotinate + 2 Ferrocytochrome c C42H53FeN8O6S2 => Nicotinate + H2O + 2 Ferricytochrome-c0  (c 2)

1398. Nicotinic acid 6 Hydroxylase
   Nicotinate + 0.5 O2 => 6-Hydroxynicotinate  (c 2)
   Genes: PP4_22600 or PP4_52580

1399. 6 hydroxynicotinic acid monooxygenase
   2 H+ + NADH + O2 + 6-Hydroxynicotinate => CO2 + NAD+ + 2,5-Dihydroxypyridine + H2O  (c 2)
   Genes: PP4_38730

1400. 2 5 dihydroxypyridine dioxygenase
   O2 + 2,5-Dihydroxypyridine => H+ + N-Formyl maleamic acid  (c 2)
   Genes: PP4_17810

1401. N Formyl maleate deformylase
   N-Formyl maleamic acid + H2O => H+ + Formate + Maleamate  (c 2)
   Genes: PP4_40670

1402. Pyrazinamidase; maleamate amidohydrolase
   Maleamate + H2O => Maleate + Ammonium  (c 2)

1403. Maleate cis trans isomerase
   Maleate => Fumarate  (c 2)
   Genes: PP4_03870 or PP4_20400

1404. protoporphyrinogen oxidase (anaerobic)
   Protoporphyrinogen IX + 3 Fumarate => Protoporphyrin + 3 Succinate  (c 2)
   Genes: PP4_49750

1405. Adenylsuccinate lyase
   AMP + Fumarate => N6-(1,2-Dicarboxyethyl)-AMP  (c 2)
   Genes: PP4_17370

1406. Argininosuccinate lyase
   Fumarate + L-Arginine => N(omega)-(L-Arginino)succinate  (c 2)

1407. Maleate cis trans isomerase
   Fumarate => Maleate  (c 2)
   Genes: PP4_07890

1408. (R)-Malate hydro-lyase
   Maleate + H2O => D-Malate  (c 2)
   Genes: PP4_20640 or PP4_21010 or PP4_22370 or PP4_26470 or PP4_38590

1409. Malate decarboxylating oxidoreductase (decarboxylating)
   D-Malate + NAD+ => NADH + CO2 + Pyruvate  (c 2)
   Genes: PP4_17800

1410. (R)-Malate hydro-lyase
   D-Malate => Maleate + H2O  (c 2)
   Genes: PP4_33600

1411. Pyrazinamidase; maleamate amidohydrolase
   Maleamate + H2O => Maleate + Ammonium  (c 2)
   Genes: PP4_48150

1412. Nicotinic acid mononucleotide pyrophosphorylase
   5-Phospho-alpha-D-ribose 1-diphosphate + Nicotinate + ATP + H2O => Diphosphate + Nicotinate D-ribonucleotide + ADP + Phosphate  (c 2)
   Genes: PP4_52800

1413. Nicotinate-nucleotide:dimethylbenzimidazole phospho-D-ribosyltransferase
   Nicotinate D-ribonucleotide + Dimethylbenzimidazole-c0 => H+ + alpha-Ribazole 5'-phosphate-c0 + Nicotinate  (c 2)
   Genes: PP4_36060

1414. R04594
   alpha-Ribazole 5'-phosphate-c0 + H2O => alpha-Ribazole-c0 + Phosphate  (c 2)
   Genes: PP4_26930

1415. R05223
   Adenosylcobinamide-GDP-c0 + alpha-Ribazole-c0 => H+ + GMP + Calomide-c0  (c 2)
   Genes: PP4_33990 or PP4_40940 or PP4_51350

1416. R05223
   H+ + GMP + Calomide-c0 => Adenosylcobinamide-GDP-c0 + alpha-Ribazole-c0  (c 2)
   Genes: PP4_05880 or PP4_31040 or PP4_38030 and PP4_23330

1417. adenosylcobinamide-GDP ribazoletransferase
   Adenosylcobinamide-GDP-c0 + N1-(5-Phospho-alpha-D-ribosyl)-5-hydroxybenzimidazole-c0 => H+ + GMP + Coalpha-[alpha-(5-hydroxybenzimidazolyl)]-Cobeta-adenosylcobamide 5'-phosphate-c0  (c 2)
   Genes: PP4_16950 or PP4_20970 or PP4_23600 or PP4_35990

1418. adenosylcobalamin/?-ribazole phosphatase
   Coalpha-[alpha-(5-hydroxybenzimidazolyl)]-Cobeta-adenosylcobamide 5'-phosphate-c0 + H2O => adenosyl factor III-c0 + Phosphate  (c 2)
   Genes: PP4_01520 or PP4_16950 or PP4_20970 or PP4_23600 or PP4_35990

1419. R05222
   Diphosphate + Adenosylcobinamide-GDP-c0 => GTP + Adenosyl cobinamide phosphate-c0  (c 2)
   Genes: PP4_40900

1420. R05222
   GTP + Adenosyl cobinamide phosphate-c0 => Diphosphate + Adenosylcobinamide-GDP-c0  (c 2)
   Genes: PP4_40900

1421. Nicotinate-nucleotide:dimethylbenzimidazole phospho-D-ribosyltransferase
   H+ + alpha-Ribazole 5'-phosphate-c0 + Nicotinate => Nicotinate D-ribonucleotide + Dimethylbenzimidazole-c0  (c 2)
   Genes: PP4_36060

1422. Nicotinate-nucleotide 5-hydroxybenzimidazole phosphoribosyltransferase
   Nicotinate D-ribonucleotide + 5-hydroxybenzimidazole-c0 => H+ + Nicotinate + N1-(5-Phospho-alpha-D-ribosyl)-5-hydroxybenzimidazole-c0  (c 2)

1423. Nicotinate D-ribonucleotide:diphosphate phosphoribosyltransferase
   5-Phospho-alpha-D-ribose 1-diphosphate + Nicotinate => Diphosphate + Nicotinate D-ribonucleotide  (c 2)
   Genes: PP4_20640 or PP4_22370 or PP4_26470 or PP4_38590

1424. nicotinate:cytochrome 6-oxidoreductase (hydroxylating)
   Nicotinate + H2O + 2 Ferricytochrome-c0 => 2 H+ + 6-Hydroxynicotinate + 2 Ferrocytochrome c C42H53FeN8O6S2  (c 2)
   Genes: PP4_15340 or PP4_17740 or PP4_22070 or PP4_27710

1425. rxn41287_c
   H+ + dialurate + Dimethylbenzimidazole-c0 + D-Erythrose 4-phosphate => Reduced FMN + O2  (c 2)
   Genes: PP4_25630 or PP4_25620

1426. FMNH2 dependent dimethylsulfone monooxygenase
   Dimethyl sulfone + 2 Reduced FMN + 2 O2 => 5 H+ + 2 FMN C17H19N4O9P + Methanesulfonate + Formaldehyde + 2 H2O  (c 2)
   Genes: PP4_33320

1427. FmnRD dependent monooxygenase  methanesulfonate
   Methanesulfonate + O2 + Flavin mononucleotide reduced C17H21N4O9P => H+ + FMN C17H19N4O9P + Sulfite + Formaldehyde + H2O  (c 2)
   Genes: PP4_02570

1428. Aldehyde dehydrogenase  formaldehyde  NAD
   Formaldehyde + NAD+ + H2O => 2 H+ + NADH + Formate  (c 2)
   Genes: PP4_18840 or PP4_31580 or (PP4_23940 and PP4_23950)

1429. Formaldehyde dismutase
   2 Formaldehyde + H2O => H+ + Formate + Methanol  (c 2)
   Genes: none (spontaneous)

1430. Alcohol dehydrogenase (methanol)
   Methanol + NAD+ => H+ + NADH + Formaldehyde  (c 2)
   Genes: PP4_06170 or PP4_31410 or PP4_31900 or PP4_32640 or PP4_41520

1431. D-Xylulose-5-phosphate:formaldehyde glycolaldehydetransferase
   D-Xylulose 5-phosphate + Formaldehyde => Dihydroxyacetone + Glyceraldehyde3-phosphate-c0  (c 2)
   Genes: PP4_23620

1432. ATP:glycerone phosphotransferase
   ATP + Dihydroxyacetone => H+ + ADP + Dihydroxyacetone phosphate  (c 2)
   Genes: PP4_46960

1433. Triose-phosphate isomerase
   Dihydroxyacetone phosphate => Glyceraldehyde 3-phosphate  (c 2)
   Genes: PP4_05460 or (PP4_44970 and PP4_51320) or (PP4_44970 and PP4_52900)

1434. Transketolase
   Sedoheptulose 7-phosphate + Glyceraldehyde 3-phosphate => Alpha-D-Ribose 5-phosphate + D-Xylulose 5-phosphate  (c 2)
   Genes: PP4_50300

1435. sedoheptulose-7-phosphate:D-glyceraldehyde-3-phosphate glycolaldehydetransferase
   Alpha-D-Ribose 5-phosphate + Aminofructose 6-phosphate-c0 => Iminoerythrose 4-phosphate-c0 + Sedoheptulose 7-phosphate  (c 2)
   Genes: PP4_17130 or PP4_42950 or PP4_54120

1436. sedoheptulose-7-phosphate:D-glyceraldehyde-3-phosphate glycolaldehydetransferase
   Iminoerythrose 4-phosphate-c0 + Sedoheptulose 7-phosphate => Alpha-D-Ribose 5-phosphate + Aminofructose 6-phosphate-c0  (c 2)
   Genes: PP4_35000

1437. Phosphopentomutase
   Alpha-D-Ribose 5-phosphate => Alpha-D-Ribose 1-phosphate  (c 2)

1438. Cytidine-5'-monophosphate phosphoribohydrolase
   Alpha-D-Ribose 5-phosphate + Cytosine => CMP + H2O  (c 2)
   Genes: PP4_21000

1439. Sedoheptulose-7-phosphate:D-glyceraldehyde-3-phosphate glycolaldehyde transferase
   Alpha-D-Ribose 5-phosphate + D-Xylulose 5-phosphate => Sedoheptulose 7-phosphate + Glyceraldehyde3-phosphate-c0  (c 2)
   Genes: PP4_31900

1440. Sedoheptulose-7-phosphate:D-glyceraldehyde-3-phosphate glycolaldehyde transferase
   Sedoheptulose 7-phosphate + Glyceraldehyde3-phosphate-c0 => Alpha-D-Ribose 5-phosphate + D-Xylulose 5-phosphate  (c 2)
   Genes: PP4_31900

1441. D-Sedoheptulose-7-phosphate:thiamin diphosphate glycolaldehydetransferase
   Alpha-D-Ribose 5-phosphate + 2-(1,2-Dihydroxyethyl)-TPP-c0 => Thiamine diphosphate + Sedoheptulose 7-phosphate  (c 2)
   Genes: PP4_41520

1442. sedoheptulose-7-phosphate:D-glyceraldehyde-3-phosphate glyceronetransferase
   Sedoheptulose 7-phosphate + Glyceraldehyde3-phosphate-c0 => D-Fructose 6-phosphate + D-Erythrose 4-phosphate  (c 2)
   Genes: PP4_50250

1443. CTP:D-fructose-6-phosphate 1-phosphotransferase
   CTP + D-Fructose 6-phosphate => H+ + CDP + D-Fructose 1,6-bisphosphate  (c 2)

1444. CDP phosphohydrolase
   CDP + H2O => H+ + CMP + Phosphate  (c 2)
   Genes: PP4_21100 or PP4_30940

1445. Nucleoside-diphosphate kinase (ATP:CDP)
   CDP + ATP => CTP + ADP  (c 2)
   Genes: PP4_42050 or PP4_44260

1446. CDP-diacylglycerol synthetase (n-C12:0); CDP-diacylglycerol synthetase (n-C12:0)
   H+ + CTP + 1,2-didodecanoyl-sn-glycerol 3-phosphate => Diphosphate + CDP-1,2-didodecanoylglycerol  (c 2)
   Genes: PP4_06840 or PP4_41710

1447. Phosphatidylglycerol synthase (n-C12:0)
   CDP-1,2-didodecanoylglycerol + Glycerol 3-phosphate => CMP + Phosphatidylglycerophosphate (didodecanoyl, n-C12:0)  (c 2)
   Genes: PP4_16590

1448. Phosphatidylglycerol phosphate phosphatase (n-C14:0)
   Phosphatidylglycerophosphate (didodecanoyl, n-C12:0) + H2O => Phosphatidylglycerol (didodecanoyl, n-C12:0) + Phosphate  (c 2)
   Genes: PP4_05560

1449. phosphatidylglycerol phosphate phosphatase (periplasm, n-C14:0)
   Phosphatidylglycerophosphate (didodecanoyl, n-C12:0) + H2O => H+ + Phosphatidylglycerol didodecanoyl-c0 + Phosphate  (c 2)

1450. Phosphatidylserine syntase (n-C12:0)
   CDP-1,2-didodecanoylglycerol + L-Serine => 2 H+ + CMP + phosphatidylserine didodecanoyl-c0  (c 2)
   Genes: PP4_21290

1451. Phosphatidylserine decarboxylase (n-C12:0)
   2 H+ + phosphatidylserine didodecanoyl-c0 => CO2 + phosphatidylethanolamine didodecanoyl-c0  (c 2)
   Genes: PP4_49750

1452. CDP-diacylglycerol synthetase (n-C14:1)
   H+ + CTP + 1,2-ditetradec-7-enoyl-sn-glycerol 3-phosphate => Diphosphate + CDP-1,2-ditetradec-7-enoylglycerol  (c 2)
   Genes: PP4_06840 or PP4_41710

1453. Phosphatidylglycerol synthase (n-C14:1)
   Glycerol 3-phosphate + CDP-1,2-ditetradec-7-enoylglycerol => H+ + CMP + Phosphatidylglycerophosphate (ditetradec-7-enoyl, n-C14:1)  (c 2)
   Genes: PP4_16590

1454. Phosphatidylglycerol phosphate phosphatase (n-C14:1)
   Phosphatidylglycerophosphate (ditetradec-7-enoyl, n-C14:1) + H2O => Phosphatidylglycerol (ditetradec-7-enoyl, n-C14:1) + Phosphate  (c 2)
   Genes: PP4_05560

1455. phosphatidylglycerol phosphate phosphatase (periplasm, n-C14:1)
   Phosphatidylglycerophosphate (ditetradec-7-enoyl, n-C14:1) + H2O => H+ + Phosphatidylglycerol ditetradec-7-enoyl-c0 + Phosphate  (c 2)

1456. CDP-diacylglycerol synthetase (n-C16:0)
   H+ + CTP + 1,2-dihexadecanoyl-sn-glycerol 3-phosphate => Diphosphate + CDP-1,2-dihexadecanoylglycerol  (c 2)
   Genes: PP4_06840 or PP4_41710

1457. Phosphatidylglycerol synthase (n-C16:0)
   CDP-1,2-dihexadecanoylglycerol + Glycerol 3-phosphate => H+ + CMP + Phosphatidylglycerophosphate (dihexadecanoyl, n-C16:0)  (c 2)
   Genes: PP4_16590

1458. Phosphatidylglycerol phosphate phosphatase (n-C16:0)
   Phosphatidylglycerophosphate (dihexadecanoyl, n-C16:0) + H2O => Phosphatidylglycerol (dihexadecanoyl, n-C16:0) + Phosphate  (c 2)
   Genes: PP4_05560

1459. CDP-diacylglycerol synthetase (n-C16:1)
   H+ + CTP + 1,2-dihexadec-9-enoyl-sn-glycerol 3-phosphate => Diphosphate + CDP-1,2-dihexadec-9-enoylglycerol  (c 2)
   Genes: PP4_06840 or PP4_41710

1460. Phosphatidylglycerol synthase (n-C16:1)
   Glycerol 3-phosphate + CDP-1,2-dihexadec-9-enoylglycerol => H+ + CMP + Phosphatidylglycerophosphate (dihexadec-9-enoyl, n-C16:1)  (c 2)
   Genes: PP4_16590

1461. Phosphatidylglycerol phosphate phosphatase (n-C16:1)
   Phosphatidylglycerophosphate (dihexadec-9-enoyl, n-C16:1) + H2O => Phosphatidylglycerol (dihexadec-9-enoyl, n-C16:1) + Phosphate  (c 2)
   Genes: PP4_05560

1462. CDP-diacylglycerol synthetase (n-C18:0)
   H+ + CTP + 1,2-dioctadecanoyl-sn-glycerol 3-phosphate => Diphosphate + CDP-1,2-dioctadecanoylglycerol  (c 2)
   Genes: PP4_06840 or PP4_41710

1463. Phosphatidylglycerol synthase (n-C18:0)
   Glycerol 3-phosphate + CDP-1,2-dioctadecanoylglycerol => H+ + CMP + Phosphatidylglycerophosphate (dioctadecanoyl, n-C18:0)  (c 2)
   Genes: PP4_16590

1464. Phosphatidylglycerol phosphate phosphatase (n-C18:0)
   Phosphatidylglycerophosphate (dioctadecanoyl, n-C18:0) + H2O => Phosphatidylglycerol (dioctadecanoyl, n-C18:0) + Phosphate  (c 2)
   Genes: PP4_05560

1465. CDP-diacylglycerol synthetase (n-C18:1)
   H+ + CTP + 1,2-dioctadec-11-enoyl-sn-glycerol 3-phosphate => Diphosphate + CDP-1,2-dioctadec-11-enoylglycerol  (c 2)
   Genes: none (spontaneous)

1466. Phosphatidylglycerol synthase (n-C18:1)
   Glycerol 3-phosphate + CDP-1,2-dioctadec-11-enoylglycerol => H+ + CMP + Phosphatidylglycerophosphate (dioctadec-11-enoyl, n-C18:1)  (c 2)
   Genes: PP4_11080

1467. Phosphatidylglycerol phosphate phosphatase (n-C18:1)
   Phosphatidylglycerophosphate (dioctadec-11-enoyl, n-C18:1) + H2O => Phosphatidylglycerol (dioctadec-11-enoyl, n-C18:1) + Phosphate  (c 2)
   Genes: PP4_16590

1468. phosphatidylglycerol phosphate phosphatase (periplasm, n-C18:1)
   Phosphatidylglycerophosphate (dioctadec-11-enoyl, n-C18:1) + H2O => H+ + Phosphatidylglycerol dioctadec-11-enoyl-c0 + Phosphate  (c 2)
   Genes: PP4_16590

1469. DCTP deaminase
   H+ + CTP + H2O => UTP + Ammonium  (c 2)
   Genes: PP4_27680

1470. CTP synthase  NH3
   UTP + ATP + Ammonium => 2 H+ + CTP + ADP + Phosphate  (c 2)
   Genes: PP4_41580

1471. Nucleoside-triphosphatase (CTP)
   CTP + H2O => H+ + CDP + Phosphate  (c 2)
   Genes: PP4_08590 or PP4_41110

1472. Ribonucleoside-diphosphate reductase (CDP)
   CDP + Reduced thioredoxin => DCDP + Oxidized thioredoxin + H2O  (c 2)
   Genes: PP4_10240

1473. Nucleoside-diphosphate kinase (ATP:dCDP)
   ATP + DCDP => DCTP + ADP  (c 2)
   Genes: PP4_42050 or PP4_44260

1474. DCTP deaminase
   H+ + DCTP + H2O => DUTP + Ammonium  (c 2)
   Genes: PP4_10440

1475. DUTP diphosphatase
   DUTP + H2O => H+ + Diphosphate + DUMP  (c 2)
   Genes: PP4_41700

1476. 5'-nucleotidase (dUMP)
   DUMP + H2O => Deoxyuridine + Phosphate  (c 2)
   Genes: PP4_41480

1477. Deoxyuridine kinase (ATP:Deoxyuridine)
   ATP + Deoxyuridine => H+ + DUMP + ADP  (c 2)
   Genes: PP4_53500

1478. Uridylate kinase (dUMP)
   DUMP + ATP => ADP + DUDP  (c 2)
   Genes: PP4_19100

1479. Nucleoside-diphosphatase (dUDP)
   DUDP + H2O => H+ + DUMP + Phosphate  (c 2)
   Genes: PP4_42050 or PP4_44260

1480. TMDSf
   5,10-Methylenetetrahydrofolate + Reduced FMN + DUMP => H+ + 5,6,7,8-Tetrahydrofolate + FMN-c0 + DTMP  (c 2)
   Genes: PP4_51500

1481. FMNH2:NADP+ oxidoreductase
   2 H+ + FMN-c0 + NADPH => Reduced FMN + NADP+  (c 2)
   Genes: PP4_18620

1482. FMNH2 dependent monooxygenase
   Reduced FMN + Taurine + O2 => H+ + FMN C17H19N4O9P + Aminoacetaldehyde + Sulfite + H2O  (c 2)
   Genes: none (spontaneous)

1483. Nitronate Monooxygenase
   Reduced FMN + Ethanolamine + O2 => 6 H+ + Nitrite + FMN C17H19N4O9P + Acetaldehyde  (c 2)
   Genes: PP4_23240 and PP4_23250

1484. RXN0-6973.c
   Reduced FMN + Taurine + O2 => H+ + FMN-c0 + Aminoacetaldehyde + Sulfite + H2O  (c 2)

1485. (S)-2-hydroxy-2-phenylacetate:acceptor 2-oxidoreductase
   H+ + FMN-c0 + (S)-Mandelate-c0 => Reduced FMN + Benzoylformate-c0  (c 2)
   Genes: PP4_27230 or PP4_48050 or PP4_51840

1486. RXN-13418.c
   Reduced FMN + Isethionic acid + O2 => H+ + FMN-c0 + Sulfite + Glycolaldehyde + H2O  (c 2)
   Genes: PP4_01400 or PP4_01780 or PP4_48400

1487. ATP:FMN adenylyltransferase_c
   FMN-c0 + ATP => Diphosphate + FAD-c0  (c 2)

1488. D-Sorbitol:(acceptor) 1-oxidoreductase
   H+ + FAD-c0 + Sorbitol-c0 => FADH2 + L-Sorbose-c0  (c 2)

1489. Octanoyl-CoA:oxygen 2-oxidoreductase
   H+ + Octanoyl-CoA (n-C8:0CoA) + FAD-c0 => FADH2 + Trans-Oct-2-enoyl-CoA  (c 2)
   Genes: PP4_48100

1490. trans-Oct-2-enoyl-CoA reductase
   H+ + Trans-Oct-2-enoyl-CoA + NADPH => Octanoyl-CoA (n-C8:0CoA) + NADP+  (c 2)
   Genes: PP4_03990 or PP4_04010 or PP4_22780 or PP4_35720 or PP4_50130

1491. Acyl-CoA dehydrogenase (octanoyl-CoA)
   Octanoyl-CoA (n-C8:0CoA) + NAD+ => H+ + NADH + Trans-Oct-2-enoyl-CoA  (c 2)
   Genes: PP4_38960

1492. Acyl-CoA dehydrogenase (octanoyl-CoA)
   H+ + NADH + Trans-Oct-2-enoyl-CoA => Octanoyl-CoA (n-C8:0CoA) + NAD+  (c 2)
   Genes: PP4_38960

1493. Acyl-CoA dehydrogenase (octanoyl-CoA)
   Octanoyl-CoA (n-C8:0CoA) + FAD => FADH2 + Trans-Oct-2-enoyl-CoA  (c 2)
   Genes: PP4_19770 or PP4_22780 or PP4_26580 or PP4_27080 or PP4_38960 or PP4_50130

1494. Acyl-CoA dehydrogenase (octanoyl-CoA)
   FADH2 + Trans-Oct-2-enoyl-CoA => Octanoyl-CoA (n-C8:0CoA) + FAD  (c 2)
   Genes: PP4_19770 or PP4_22780 or PP4_26580 or PP4_27080 or PP4_38960 or PP4_50130

1495. Fatty-acid-CoA thioesterase (octanoate)
   Octanoyl-CoA (n-C8:0CoA) + H2O => H+ + CoA + Octanoate (n-C8:0)  (c 2)
   Genes: PP4_47440

1496. Fatty-acid--CoA ligase (octanoate)
   ATP + CoA + Octanoate (n-C8:0) => Octanoyl-CoA (n-C8:0CoA) + Diphosphate + AMP  (c 2)
   Genes: PP4_12700 or PP4_12710

1497. RXN-5741.c
   ATP + Octanoate (n-C8:0) + ACP-c0 => H+ + Diphosphate + AMP + Octanoyl-ACP-c0  (c 2)
   Genes: PP4_09240 or PP4_09340 or PP4_09660 or PP4_11280 or PP4_12850 or PP4_16860 or PP4_25970 or PP4_32940 or PP4_40330

1498. octanoyl-[acp]:protein N6-octanoyltransferase
   Octanoyl-ACP-c0 + Apoprotein-c0 => H+ + ACP-c0 + Protein N6-(octanoyl)lysine-c0  (c 2)
   Genes: PP4_49010

1499. acyl-[acyl-carrier-protein] synthetase  (n-C16:1)_c
   ATP + hexadecenoate + ACP-c0 => 2 H+ + Diphosphate + Hexadecenoyl-ACP-c0 + AMP  (c 2)
   Genes: PP4_05610 and PP4_34010 or PP4_05600

1500. 1-hexadec-7-enoyl-sn-glycerol 3-phosphate O-acyltransferase (n-C16:1)
   Hexadecenoyl-ACP-c0 + 1-hexadec-9-enoyl-sn-glycerol 3-phosphate => 1,2-dihexadec-9-enoyl-sn-glycerol 3-phosphate + ACP-c0  (c 2)
   Genes: PP4_00500

1501. [Acyl-carrier-protein] 4'-pantetheine-phosphohydrolase_c
   H2O + ACP-c0 => 2 H+ + apo-ACP + Pantetheine 4'-phosphate  (c 2)
   Genes: PP4_04550

1502. CoA:apo-[acyl-carrier-protein] pantetheinephosphotransferase_c
   apo-ACP + CoA => Adenosine 3',5'-bisphosphate + ACP-c0  (c 2)
   Genes: PP4_06050

1503. 3',5'-bisphosphate nucleotidase
   Adenosine 3',5'-bisphosphate + H2O => AMP + Phosphate  (c 2)

1504. CoA:apo-[acyl-carrier-protein] pantetheinephosphotransferase_c
   Adenosine 3',5'-bisphosphate + ACP-c0 => apo-ACP + CoA  (c 2)
   Genes: PP4_06050

1505. acyl-[acyl-carrier-protein] synthetase  (n-C14:1)_c
   ATP + tetradecenoate + ACP-c0 => 2 H+ + Diphosphate + Tetradecenoyl-ACP-c0 + AMP  (c 2)
   Genes: PP4_12690 and PP4_52260

1506. 1-tetradec-7-enoyl-sn-glycerol 3-phosphate O-acyltransferase (n-C14:1)
   Tetradecenoyl-ACP-c0 + 1-tetradec-7-enoyl-sn-glycerol 3-phosphate => 1,2-ditetradec-7-enoyl-sn-glycerol 3-phosphate + ACP-c0  (c 2)
   Genes: PP4_00500

1507. [Acyl-carrier-protein] acetyltransferase_c
   Tetradecanoyl-CoA (n-C14:0CoA) + ACP-c0 => CoA + Myristoyl-ACP-c0  (c 2)
   Genes: PP4_12690 and PP4_52260

1508. [Acyl-carrier-protein] acetyltransferase_c
   CoA + Myristoyl-ACP-c0 => Tetradecanoyl-CoA (n-C14:0CoA) + ACP-c0  (c 2)
   Genes: PP4_44260

1509. stearyl-ACP:[acyl-carrier-protein] transferase_c
   Stearoyl-CoA (n-C18:0CoA) + ACP-c0 => H+ + CoA + Octodecanoyl-ACP  (c 2)
   Genes: PP4_12690 and PP4_52260

1510. stearyl-ACP:[acyl-carrier-protein] transferase_c
   H+ + CoA + Octodecanoyl-ACP => Stearoyl-CoA (n-C18:0CoA) + ACP-c0  (c 2)
   Genes: PP4_12690 and PP4_52260

1511. Acyl-CoA dehydrogenase (octadecanoyl-CoA)
   Stearoyl-CoA (n-C18:0CoA) + FAD => Trans-Octadec-2-enoyl-CoA + FADH2  (c 2)
   Genes: PP4_20970 or PP4_28030

1512. Acyl-CoA dehydrogenase (octadecanoyl-CoA)
   Trans-Octadec-2-enoyl-CoA + FADH2 => Stearoyl-CoA (n-C18:0CoA) + FAD  (c 2)
   Genes: PP4_34800 or PP4_37360

1513. Fatty-acid-CoA thioesterase (octadecanoate)
   Stearoyl-CoA (n-C18:0CoA) + H2O => H+ + Octadecanoate (n-C18:0) + CoA  (c 2)
   Genes: PP4_47440

1514. 2-acyl-glycerophospho-ethanolamine acyltransferase (n-C18:0)
   Octadecanoate (n-C18:0) + ATP + 2-Acyl-sn-glycero-3-phosphoethanolamine (n-C18:0) => Diphosphate + AMP + Phosphatidylethanolamine (dioctadecanoyl, n-C18:0)  (c 2)

1515. Fatty acid  CoA ligase  octadecanoate
   Octadecanoate (n-C18:0) + ATP + CoA => Diphosphate + Stearoyl-CoA (n-C18:0CoA) + AMP  (c 2)
   Genes: PP4_12700 or PP4_12710 or PP4_27070